One subsystem of KBase model GCF_000144625.1, a genome-scale metabolic model of [Clostridium] saccharolyticum WM1: 32 reactions and 23 genes.
The model file names no subsystems; reactions are grouped by the subsystem or pathway that their identifiers have in BiGG, VMH, KEGG or MetaCyc, so a group may be only a fragment of its pathway.

reaction | equation | compartment | EC | gene rule | PMID
S-Adenosyl-L-methionine:precorrin-4 C20-methyltransferase | S-Adenosyl-L-methionine + Precorrin 2 <-> S-Adenosyl-homocysteine + H+ + Precorrin 3A | cytosol | 2.1.1.130 | CLOSA_RS12195 | -
cobalt-precorrin-4 methyltransferase | S-Adenosyl-L-methionine + Cobalt-precorrin 4 <-> S-Adenosyl-homocysteine + H+ + Cobalt-precorrin 5 | cytosol | 2.1.1.133 | CLOSA_RS12190 | -
S-adenosyl-L-methionine:precorrin-4 C11 methyltransferase | S-Adenosyl-L-methionine + Precorrin 4 <-> S-Adenosyl-homocysteine + H+ + Precorrin 5 | cytosol | 2.1.1.133 | CLOSA_RS12190 | -
S-Adenosyl-L-methionine:precorrin-3B C17-methyltransferase | S-Adenosyl-L-methionine + Precorrin 3B <-> S-Adenosyl-homocysteine + 2 H+ + Precorrin 4 | cytosol | 2.1.1.131 | CLOSA_RS12180 | -
precorrin-3B C17-methyltransferase | S-Adenosyl-L-methionine + Cobalt-precorrin 3 <-> S-Adenosyl-homocysteine + Cobalt-precorrin 4 | cytosol | 2.1.1.131 | CLOSA_RS12180 | -
ATP:cob(I)yrinic acid-a,c-diamide Cobeta-adenosyltransferase | ATP + H+ + Cob(I)yrinate diamide <-> Triphosphate + Adenosyl cobyrinate diamide | cytosol | 2.5.1.17 | CLOSA_RS06690 and CLOSA_RS07970 | -
ATP:cobinamide Cobeta-adenosyltransferase | ATP + H+ + Cobinamide <-> Triphosphate + Adenosyl cobinamide | cytosol | 2.5.1.17 | CLOSA_RS06690 and CLOSA_RS07970 | -
Adenosyl cobinamide kinase | ATP + Adenosyl cobinamide <-> ADP + H+ + Adenosyl cobinamide phosphate | cytosol | 2.7.1.156 | CLOSA_RS12155 | -
adenosylcobyric acid:(R)-1-aminopropan-2-yl phosphate ligase | ATP + (R)-1-Aminopropan-2-yl phosphate + Adenosylcobyric acid <-> ADP + Phosphate + H+ + Adenosyl cobinamide phosphate | cytosol | 6.3.1.10 | CLOSA_RS12025 | -
Adenosyl cobinamide phosphate guanyltransferase | GTP + Adenosyl cobinamide phosphate <-> PPi + H+ + Adenosylcobinamide-GDP | cytosol | 2.7.7.62 | CLOSA_RS12155 | -
Adenosylcobalamin 5'-phosphate synthase | alpha-Ribazole + Adenosylcobinamide-GDP <-> H+ + GMP + Calomide | cytosol | 2.7.8.26 | CLOSA_RS12035 | -
rxn04413 | GTP + Adenosyl cobinamide <-> GDP + H+ + Adenosyl cobinamide phosphate | cytosol | 2.7.1.156 | CLOSA_RS12155 | -
adenosylcobyric acid:(R)-1-aminopropan-2-ol ligase (ADP-forming) | ATP + 1-Aminopropan-2-ol + Adenosylcobyric acid <-> ADP + Phosphate + H+ + Adenosyl cobinamide | cytosol | 6.3.1.10 | CLOSA_RS12025 | -
adenosylcobyric acid synthase (glutamine-hydrolysing) | 4 H2O + 4 ATP + 4 L-Glutamine + Adenosyl cobyrinate diamide <-> 4 ADP + 4 Phosphate + 4 L-Glutamate + 4 H+ + Adenosylcobyric acid | cytosol | 6.3.5.10 | CLOSA_RS12015 | -
L-Glutamate:tRNA(Glu) ligase (AMP-forming) | ATP + L-Glutamate + tRNA-Glu -> PPi + AMP + H+ + L-Glutamyl-tRNA-Glu | cytosol | 6.1.1.17, 6.1.1.24 | CLOSA_RS06680 | -
L-glutamate-semialdehyde: NADP+ oxidoreductase(L-glutamyl-tRNA(Glu)-forming) | NADPH + H+ + L-Glutamyl-tRNA-Glu <-> NADP + L-Glutamate1-semialdehyde + tRNA-Glu | cytosol | 1.2.1.70 | CLOSA_RS15455 | -
(S)-4-Amino-5-oxopentanoate 4,5-aminomutase | 5-Aminolevulinate <-> L-Glutamate1-semialdehyde | cytosol | 5.4.3.8 | CLOSA_RS15435 | -
cobyrinate:L-glutamine amido-ligase (ADP-forming) | 2 H2O + 2 ATP + 2 L-Glutamine + Cobyrinate <-> 2 ADP + 2 Phosphate + 2 L-Glutamate + 2 H+ + Cob(II)yrinate diamide | cytosol | 6.3.5.11 | CLOSA_RS18000 | -
5-aminolevulinate hydro-lyase (adding 5-aminolevulinate and cyclizing; porphobilinogen-forming) | 2 5-Aminolevulinate -> 2 H2O + H+ + Porphobilinogen | cytosol | 4.2.1.24 | CLOSA_RS08590 | -
porphobilinogen:(4-[2-carboxyethyl]-3-[carboxymethyl]pyrrol-2-yl)methyltransferase (hydrolysing) | H2O + 4 Porphobilinogen -> 4 NH3 + Hydroxymethylbilane | cytosol | 2.5.1.61, 4.3.1.8 | CLOSA_RS15445 | -
Hydroxymethylbilane hydro-lyase(cyclizing) | Hydroxymethylbilane <-> H2O + UroporphyrinogenIII | cytosol | 4.2.1.75 | CLOSA_RS15440 | -
Uroporphyrinogen-III carboxy-lyase | 4 H+ + UroporphyrinogenIII -> 4 CO2 + CoproporphyrinogenIII | cytosol | 4.1.1.37 | - | -
Coproporphyrinogen:oxygen oxidoreductase(decarboxylating) | O2 + 2 H+ + CoproporphyrinogenIII <-> 2 H2O + 2 CO2 + ProtoporphyrinogenIX | cytosol | 1.3.3.3 | CLOSA_RS04535 | -
L-threonine-O-3-phosphate carboxy-lyase | H+ + L-Threonine phosphate -> CO2 + (R)-1-Aminopropan-2-yl phosphate | cytosol | 4.1.1.81 | CLOSA_RS12020 | -
precorrin-8X methylmutase | 2 H+ + Cobalt-precorrin 8 <-> Cobyrinate | cytosol | 5.4.1.2, 5.4.99.60 | CLOSA_RS12010 | -
Nicotinate-nucleotide:dimethylbenzimidazole phospho-D-ribosyltransferase | Nicotinate ribonucleotide + Dimethylbenzimidazole <-> H+ + Niacin + alpha-Ribazole 5'-phosphate | cytosol | 2.4.2.21 | CLOSA_RS12160 | -
alpha-ribazole 5-phosphate phosphatase | H2O + alpha-Ribazole 5'-phosphate -> Phosphate + alpha-Ribazole | cytosol | 3.1.3.73 | CLOSA_RS09550 | -
S-Adenosyl-L-methionine:uroporphyrin-III C-methyltransferase | 2 H+ + Siroheme <-> Sirohydrochlorin + Fe2+ | cytosol | 4.99.1.4 | CLOSA_RS15450 | -
sirohydrochlorin cobalt-lyase | Co2+ + Sirohydrochlorin <-> 2 H+ + Cobalt-precorrin 2 | cytosol | 4.99.1.3 | CLOSA_RS04230 | -
protoheme ferro-lyase (protoporphyrin-forming) | Protoporphyrin + Fe2+ -> Heme + 2 H+ | cytosol | 4.99.1.1 | - | -
Precorrin 8X 11,12-methylmutase | 3 H+ + Precorrin 8 <-> Hydrogenobyrinate | cytosol | 5.4.1.2, 5.4.99.61 | CLOSA_RS12010 | -
S-Adenosyl-L-methionine:uroporphyrin-III C-methyltransferase | NAD + Precorrin 2 -> NADH + 2 H+ + Sirohydrochlorin | cytosol | 1.3.1.76 | - | -

Subsystem: Porphyrin and chlorophyll metabolism